Riboflavin metabolism in Companilactobacillus crustorum
Subsystem of Lactobacillus crustorum strain MN047 (Tjmoutinho/Lactobacillus), a genome-scale metabolic model of Companilactobacillus crustorum. It holds 3 reactions and 3 genes.
The model file names no subsystems; reactions are grouped by the subsystem or pathway that their identifiers have in BiGG, VMH, KEGG or MetaCyc, so a group may be only a fragment of its pathway.

reaction | equation | compartment | EC | gene rule | PMID
rxn00392_c: ATP:riboflavin 5'-phosphotransferase | ATP + Riboflavin <=> ADP + FMN + H+ | cytosol | 2.7.1.26 | 392416_._4_._peg_._904 and 392416_._4_._peg_._904 | -
rxn00122_c: ATP:FMN adenylyltransferase | ATP + FMN => PPi + FAD | cytosol | 2.7.7.2 | 392416_._4_._peg_._904 and 392416_._4_._peg_._904 | -
rxn02475_c: 2,5-Diamino-6-hydroxy-4-(5-phosphoribosylamino)-pyrimidine 2-aminohydrolase | H2O + H+ + 2,5-Diamino-6-(5'-phosphoribosylamino)-4-pyrimidineone => NH3 + 5-Amino-6--5-phosphoribosylaminouracil | cytosol | 3.5.4.26 | 392416_._4_._peg_._1213 or 392416_._4_._peg_._79 | -

Genes: 392416_._4_._peg_._904, 392416_._4_._peg_._1213, 392416_._4_._peg_._79